Cardiolipin Biosynthesis CL(16:1(9Z)/20:5(5Z,8Z,11Z,14Z,17Z)/18:1(9Z)/20:2(11Z,14Z)) (SMP0211213)

Organism: Homo sapiens
Category: Metabolite Pathway / Metabolic

Summary:
Cardiolipin (CL) is an important component of the inner mitochondrial membrane where it constitutes about 20% of the total lipid composition. It is essential for the optimal function of numerous enzymes that are involved in mitochondrial energy metabolism (Wikipedia). Cardiolipin biosynthesis occurs mainly in the mitochondria, but there also exists an alternative synthesis route for CDP-diacylglycerol that takes place in the endoplasmic reticulum. This second route may supplement this pathway. All membrane-localized enzymes are coloured dark green in the image. First, dihydroxyacetone phosphate (or glycerone phosphate) from glycolysis is used by the cytosolic enzyme glycerol-3-phosphate dehydrogenase [NAD(+)] to synthesize sn-glycerol 3-phosphate. Second, the mitochondrial outer membrane enzyme glycerol-3-phosphate acyltransferase esterifies an acyl-group to the sn-1 position of sn-glycerol 3-phosphate to form 1-acyl-sn-glycerol 3-phosphate (lysophosphatidic acid or LPA). Third, the enzyme 1-acyl-sn-glycerol-3-phosphate acyltransferase converts LPA into phosphatidic acid (PA or 1,2-diacyl-sn-glycerol 3-phosphate) by esterifying an acyl-group to the sn-2 position of the glycerol backbone. PA is then transferred to the inner mitochondrial membrane to continue cardiolipin synthesis. Fourth, magnesium-dependent phosphatidate cytidylyltransferase catalyzes the conversion of PA into CDP-diacylglycerol. Fifth, CDP-diacylglycerol--glycerol-3-phosphate 3-phosphatidyltransferase synthesizes phosphatidylglycerophosphate (PGP). Sixth, phosphatidylglycerophosphatase and protein-tyrosine phosphatase dephosphorylates PGP to form phosphatidylglycerol (PG). Last, cardiolipin synthase catalyzes the synthesis of cardiolipin by transferring a phosphatidyl group from a second CDP-diacylglycerol to PG. It requires a divalent metal cation cofactor.

Reactions among these elements:
1. Dihydroxyacetone phosphate + NADH => Glycerol 3-phosphate + NAD; catalysed by Glycerol-3-phosphate dehydrogenase [NAD(+)], cytoplasmic (GPD1)
2. CDP-DG(16:1(9Z)/20:5(5Z,8Z,11Z,14Z,17Z)) + Glycerol 3-phosphate => PGP(16:1(9Z)/20:5(5Z,8Z,11Z,14Z,17Z)) + Cytidine monophosphate; catalysed by CDP-diacylglycerol--glycerol-3-phosphate 3-phosphatidyltransferase, mitochondrial
3. LysoPA(16:1(9Z)/0:0) + Eicosapentaenoyl-CoA => Coenzyme A + PA(16:1(9Z)/20:5(5Z,8Z,11Z,14Z,17Z)); catalysed by 1-Acyl-sn-glycerol-3-phosphate acyltransferase epsilon

Proteins:
Glycerol-3-phosphate dehydrogenase [NAD(+)], cytoplasmic (GPD1, P21695); 1-Acyl-sn-glycerol-3-phosphate acyltransferase epsilon (AGPAT5, Q9NUQ2); Phosphatidate cytidylyltransferase 2 (CDS2, O95674); CDP-diacylglycerol--glycerol-3-phosphate 3-phosphatidyltransferase, mitochondrial (PGS1, Q32NB8); Phosphatidylglycerophosphatase and protein-tyrosine phosphatase 1 (PTPMT1, Q8WUK0); Cardiolipin synthase (CRLS1, Q9UJA2); Glycerol-3-phosphate acyltransferase

Genes in the diagram:
GPAM

Metabolites:
CDP-DG(16:1(9Z)/20:5(5Z,8Z,11Z,14Z,17Z)); Coenzyme A; Cytidine monophosphate; Cytidine triphosphate; Dihydroxyacetone phosphate; Eicosapentaenoyl-CoA; Glycerol 3-phosphate; Hydrogen Ion; LysoPA(16:1(9Z)/0:0); NAD; NADH; PA(16:1(9Z)/20:5(5Z,8Z,11Z,14Z,17Z)); PG(16:0/16:0); PGP(16:1(9Z)/20:5(5Z,8Z,11Z,14Z,17Z)); Phosphate; Pyrophosphate; Water

References:
PMID 16678169, PMID 21173190, PMID 22409430, PMID 18238778, PMID 24549054, PMID 7772607, PMID 14702039, PMID 17974005